Cardiolipin Biosynthesis CL(a-13:0/18:2(9Z,11Z)/i-13:0/i-21:0)[rac] (SMP0406633)

Organism: Mus musculus
Category: Metabolite Pathway / Metabolic

Description:
Cardiolipin (CL) is an important component of the inner mitochondrial membrane where it constitutes about 20% of the total lipid composition. It is essential for the optimal function of numerous enzymes that are involved in mitochondrial energy metabolism (Wikipedia). Cardiolipin biosynthesis occurs mainly in the mitochondria, but there also exists an alternative synthesis route for CDP-diacylglycerol that takes place in the endoplasmic reticulum. This second route may supplement this pathway. All membrane-localized enzymes are coloured dark green in the image. First, dihydroxyacetone phosphate (or glycerone phosphate) from glycolysis is used by the cytosolic enzyme glycerol-3-phosphate dehydrogenase [NAD(+)] to synthesize sn-glycerol 3-phosphate. Second, the mitochondrial outer membrane enzyme glycerol-3-phosphate acyltransferase esterifies an acyl-group to the sn-1 position of sn-glycerol 3-phosphate to form 1-acyl-sn-glycerol 3-phosphate (lysophosphatidic acid or LPA). Third, the enzyme 1-acyl-sn-glycerol-3-phosphate acyltransferase converts LPA into phosphatidic acid (PA or 1,2-diacyl-sn-glycerol 3-phosphate) by esterifying an acyl-group to the sn-2 position of the glycerol backbone. PA is then transferred to the inner mitochondrial membrane to continue cardiolipin synthesis. Fourth, magnesium-dependent phosphatidate cytidylyltransferase catalyzes the conversion of PA into CDP-diacylglycerol. Fifth, CDP-diacylglycerol--glycerol-3-phosphate 3-phosphatidyltransferase synthesizes phosphatidylglycerophosphate (PGP). Sixth, phosphatidylglycerophosphatase and protein-tyrosine phosphatase dephosphorylates PGP to form phosphatidylglycerol (PG). Last, cardiolipin synthase catalyzes the synthesis of cardiolipin by transferring a phosphatidyl group from a second CDP-diacylglycerol to PG. It requires a divalent metal cation cofactor.

References:
PMID 3027100, PMID 3755721, PMID 3015943, PMID 1721057, PMID 16682971, PMID 16141072